A KEGG organism pathway
Organism: Actinobacillus suis ATCC 33415 (Prokaryotes > Bacteria > other Gammaproteobacteria > Actinobacillus)
Projected from a reference pathway through KEGG orthologs, so not all of it need apply to this organism.

Reaction sequence 1
(1) D-Fructose 6-phosphate => D-Glucosamine 6-phosphate. L-Glutamine + D-Fructose 6-phosphate <=> L-Glutamate + D-Glucosamine 6-phosphate (R00768, EC 2.6.1.16). Catalysed by glutamine---fructose-6-phosphate transaminase (isomerizing): ASU1_09485.
(2) D-Glucosamine 6-phosphate => alpha-D-Glucosamine 1-phosphate. alpha-D-Glucosamine 1-phosphate <=> D-Glucosamine 6-phosphate (R02060, EC 5.4.2.10). Catalysed by phosphoglucosamine mutase: glmM (ASU1_10470).
(3) alpha-D-Glucosamine 1-phosphate => N-Acetyl-alpha-D-glucosamine 1-phosphate. Acetyl-CoA + alpha-D-Glucosamine 1-phosphate <=> CoA + N-Acetyl-alpha-D-glucosamine 1-phosphate (R05332, EC 2.3.1.157). Catalysed by bifunctional UDP-N-acetylglucosamine pyrophosphorylase / glucosamine-1-phosphate N-acetyltransferase: glmU (ASU1_03855).
(4) N-Acetyl-alpha-D-glucosamine 1-phosphate => UDP-N-acetyl-alpha-D-glucosamine. UTP + N-Acetyl-alpha-D-glucosamine 1-phosphate <=> Diphosphate + UDP-N-acetyl-alpha-D-glucosamine (R00416, EC 2.7.7.23). Catalysed by bifunctional UDP-N-acetylglucosamine pyrophosphorylase / glucosamine-1-phosphate N-acetyltransferase: glmU.
(5) UDP-N-acetyl-alpha-D-glucosamine => UDP-N-acetyl-3-(1-carboxyvinyl)-D-glucosamine. Phosphoenolpyruvate + UDP-N-acetyl-alpha-D-glucosamine <=> UDP-N-acetyl-3-(1-carboxyvinyl)-D-glucosamine + Orthophosphate (R00660, EC 2.5.1.7). Catalysed by UDP-N-acetylglucosamine 1-carboxyvinyltransferase: ASU1_00325.
(6) UDP-N-acetyl-3-(1-carboxyvinyl)-D-glucosamine => UDP-N-acetylmuramate. UDP-N-acetylmuramate + NAD+ <=> UDP-N-acetyl-3-(1-carboxyvinyl)-D-glucosamine + NADH + H+ (R03191, EC 1.3.1.98). Catalysed by UDP-N-acetylmuramate dehydrogenase: murB (ASU1_10350). Alternatively: UDP-N-acetylmuramate + NADP+ <=> UDP-N-acetyl-3-(1-carboxyvinyl)-D-glucosamine + NADPH + H+ (R03192, EC 1.3.1.98). Catalysed by UDP-N-acetylmuramate dehydrogenase: murB.

Reaction sequence 2
(1) Sedoheptulose 7-phosphate <=> D-glycero-beta-D-manno-Heptose 7-phosphate (R05645, EC 5.3.1.28). Catalysed by D-sedoheptulose 7-phosphate isomerase: gmhA (ASU1_04775).
(2) D-glycero-beta-D-manno-Heptose 7-phosphate => D-glycero-beta-D-manno-Heptose 1,7-bisphosphate. ATP + D-glycero-beta-D-manno-Heptose 7-phosphate <=> ADP + D-glycero-beta-D-manno-Heptose 1,7-bisphosphate (R05646, EC 2.7.1.167). Catalysed by D-beta-D-heptose 7-phosphate kinase / D-beta-D-heptose 1-phosphate adenosyltransferase: ASU1_05220.
(3) D-glycero-beta-D-manno-Heptose 1,7-bisphosphate => D-glycero-beta-D-manno-Heptose 1-phosphate. D-glycero-beta-D-manno-Heptose 1,7-bisphosphate + H2O <=> D-glycero-beta-D-manno-Heptose 1-phosphate + Orthophosphate (R05647, EC 3.1.3.82). Catalysed by D-glycero-D-manno-heptose 1,7-bisphosphate phosphatase: ASU1_04940.
(4) D-glycero-beta-D-manno-Heptose 1-phosphate => ADP-D-glycero-beta-D-manno-heptose. ATP + D-glycero-beta-D-manno-Heptose 1-phosphate <=> Diphosphate + ADP-D-glycero-beta-D-manno-heptose (R05644, EC 2.7.7.70). Catalysed by D-beta-D-heptose 7-phosphate kinase / D-beta-D-heptose 1-phosphate adenosyltransferase: ASU1_05220.
(5) ADP-D-glycero-beta-D-manno-heptose <=> ADP-L-glycero-beta-D-manno-heptose (R05176, EC 5.1.3.20). Catalysed by ADP-L-glycero-D-manno-heptose 6-epimerase: rfaD (ASU1_09615).

Reaction sequence 3
(1) D-Ribulose 5-phosphate => D-Arabinose 5-phosphate. D-Arabinose 5-phosphate <=> D-Ribulose 5-phosphate (R01530, EC 5.3.1.13). Catalysed by arabinose-5-phosphate isomerase: ASU1_05130.
(2) D-Arabinose 5-phosphate => 3-Deoxy-D-manno-octulosonate 8-phosphate. 3-Deoxy-D-manno-octulosonate 8-phosphate + Orthophosphate <=> Phosphoenolpyruvate + D-Arabinose 5-phosphate + H2O (R03254, EC 2.5.1.55). Catalysed by 2-dehydro-3-deoxyphosphooctonate aldolase (KDO 8-P synthase): ASU1_11320.
(3) 3-Deoxy-D-manno-octulosonate 8-phosphate => 3-Deoxy-D-manno-octulosonate. 3-Deoxy-D-manno-octulosonate 8-phosphate + H2O <=> 3-Deoxy-D-manno-octulosonate + Orthophosphate (R03350, EC 3.1.3.45). Catalysed by 3-deoxy-D-manno-octulosonate 8-phosphate phosphatase (KDO 8-P phosphatase): ASU1_07010.
(4) 3-Deoxy-D-manno-octulosonate => CMP-3-deoxy-D-manno-octulosonate. CTP + 3-Deoxy-D-manno-octulosonate <=> Diphosphate + CMP-3-deoxy-D-manno-octulosonate (R03351, EC 2.7.7.38). Catalysed by 3-deoxy-manno-octulosonate cytidylyltransferase (CMP-KDO synthetase): ASU1_06830.

Reaction sequence 4
(1) D-Glucose 1-phosphate => dTDP-glucose. dTTP + D-Glucose 1-phosphate <=> Diphosphate + dTDP-glucose (R02328, EC 2.7.7.24). Catalysed by glucose-1-phosphate thymidylyltransferase: ASU1_10625.
(2) dTDP-glucose => dTDP-4-oxo-6-deoxy-D-glucose. dTDP-glucose <=> dTDP-4-oxo-6-deoxy-D-glucose + H2O (R06513, EC 4.2.1.46). Catalysed by dTDP-glucose 4,6-dehydratase: ASU1_10620.
(3) dTDP-4-oxo-6-deoxy-D-glucose => dTDP-4-amino-4,6-dideoxy-D-galactose. dTDP-4-amino-4,6-dideoxy-D-galactose + 2-Oxoglutarate <=> dTDP-4-oxo-6-deoxy-D-glucose + L-Glutamate (R04438, EC 2.6.1.59). Catalysed by dTDP-4-amino-4,6-dideoxygalactose transaminase: ASU1_09930.
(4) dTDP-4-amino-4,6-dideoxy-D-galactose => dTDP-4-acetamido-4,6-dideoxy-alpha-D-galactose. Acetyl-CoA + dTDP-4-amino-4,6-dideoxy-D-galactose <=> CoA + dTDP-4-acetamido-4,6-dideoxy-alpha-D-galactose (R10142, EC 2.3.1.210). Catalysed by dTDP-4-amino-4,6-dideoxy-D-galactose acyltransferase: ASU1_09925.

Reaction sequence 5
(1) UDP-N-acetyl-alpha-D-glucosamine => N-Acetyl-D-mannosamine. UDP-N-acetyl-alpha-D-glucosamine + H2O <=> N-Acetyl-D-mannosamine + UDP (R00414, EC 3.2.1.183). Catalysed by UDP-N-acetylglucosamine 2-epimerase (hydrolysing): ASU1_01200.
(2) N-Acetyl-D-mannosamine => N-Acetylneuraminate. N-Acetylneuraminate + Orthophosphate <=> N-Acetyl-D-mannosamine + Phosphoenolpyruvate + H2O (R01804, EC 2.5.1.56). Catalysed by N-acetylneuraminate synthase: ASU1_01190.
(3) N-Acetylneuraminate <=> CMP-N-acetylneuraminate. CTP + N-Acetylneuraminate <=> Diphosphate + CMP-N-acetylneuraminate (R01117, EC 2.7.7.43). Catalysed by N-acylneuraminate cytidylyltransferase: ASU1_01195.

Reaction sequence 6
(1) alpha-D-Galactose => alpha-D-Galactose 1-phosphate. ATP + alpha-D-Galactose <=> ADP + alpha-D-Galactose 1-phosphate (R01092, EC 2.7.1.6). Catalysed by galactokinase: ASU1_01595.
(2) alpha-D-Galactose 1-phosphate => UDP-alpha-D-galactose. UDP-glucose + alpha-D-Galactose 1-phosphate <=> D-Glucose 1-phosphate + UDP-alpha-D-galactose (R00955, EC 2.7.7.12). Catalysed by UDPglucose--hexose-1-phosphate uridylyltransferase: ASU1_01600.

Reaction sequence 7
(1) UDP-N-acetyl-alpha-D-glucosamine <=> UDP-N-acetyl-D-mannosamine (R00420, EC 5.1.3.14). Catalysed by UDP-N-acetylglucosamine 2-epimerase (non-hydrolysing): ASU1_09915.
(2) UDP-N-acetyl-D-mannosamine => UDP-N-acetyl-D-mannosaminouronate. UDP-N-acetyl-D-mannosamine + 2 NAD+ + H2O <=> UDP-N-acetyl-D-mannosaminouronate + 2 NADH + 2 H+ (R03317, EC 1.1.1.336). Catalysed by UDP-N-acetyl-D-mannosaminuronic acid dehydrogenase: wecC (ASU1_09920).

Reaction sequence 8
(1) UDP-glucose <=> UDP-alpha-D-galactose (R00291, EC 5.1.3.2). Catalysed by UDP-glucose 4-epimerase: ASU1_00250.
(2) UDP-alpha-D-galactose <=> UDP-alpha-D-galactofuranose (R00505, EC 5.4.99.9). Catalysed by UDP-galactopyranose mutase: ASU1_10600.

Reaction sequence 9 (genes listed for only part of it)
(1) Sedoheptulose 7-phosphate <=> D-glycero-alpha-D-manno-Heptose 7-phosphate (R09769, EC 5.3.1.28). Catalysed by D-sedoheptulose 7-phosphate isomerase: gmhA.
(2) D-glycero-alpha-D-manno-Heptose 7-phosphate => D-glycero-alpha-D-manno-Heptose 1,7-bisphosphate. Reaction R09770. No gene is listed for this step.
(3) D-glycero-alpha-D-manno-Heptose 1,7-bisphosphate => D-glycero-alpha-D-manno-Heptose 1-phosphate. D-glycero-alpha-D-manno-Heptose 1,7-bisphosphate + H2O <=> D-glycero-alpha-D-manno-Heptose 1-phosphate + Orthophosphate (R09771, EC 3.1.3.83). Catalysed by D-glycero-D-manno-heptose 1,7-bisphosphate phosphatase: ASU1_04940.
(4) D-glycero-alpha-D-manno-Heptose 1-phosphate => GDP-D-glycero-alpha-D-manno-heptose. Reaction R09772. No gene is listed for this step.

Reaction sequence 10 (genes listed for only part of it)
(1) D-Fructose 6-phosphate <=> D-Mannose 6-phosphate. D-Mannose 6-phosphate <=> D-Fructose 6-phosphate (R00772, EC 5.3.1.8). Catalysed by mannose-6-phosphate isomerase: ASU1_10735.
(2) D-Mannose 6-phosphate <=> D-Mannose 1-phosphate (R01818, EC 5.4.2.8). Catalysed by phosphomannomutase: ASU1_03840.
(3) D-Mannose 1-phosphate => GDP-mannose. Reaction R00885. No gene is listed for this step.

Further reactions
N-Acetyl-D-mannosamine 6-phosphate => N-Acetylneuraminate 9-phosphate. N-Acetylneuraminate 9-phosphate + Orthophosphate <=> N-Acetyl-D-mannosamine 6-phosphate + Phosphoenolpyruvate + H2O (R04435, EC 2.5.1.56). Catalysed by N-acetylneuraminate synthase: ASU1_01190.
1,6-Anhydro-N-acetyl-beta-muramate => N-Acetylmuramic acid 6-phosphate. ATP + 1,6-Anhydro-N-acetyl-beta-muramate + H2O <=> ADP + N-Acetylmuramic acid 6-phosphate (R12755, EC 2.7.1.170). Catalysed by anhydro-N-acetylmuramic acid kinase: anmK (ASU1_10260).
D-Glucose 1-phosphate => UDP-glucose. UTP + D-Glucose 1-phosphate <=> Diphosphate + UDP-glucose (R00289, EC 2.7.7.9). Catalysed by UTP--glucose-1-phosphate uridylyltransferase: ASU1_03530.
D-Glucose 1-phosphate => ADP-glucose. ATP + D-Glucose 1-phosphate <=> Diphosphate + ADP-glucose (R00948, EC 2.7.7.27). Catalysed by glucose-1-phosphate adenylyltransferase: glgC (ASU1_02230).
alpha-D-Glucose 6-phosphate <=> D-Fructose 6-phosphate (R13199, EC 5.3.1.9). Catalysed by glucose-6-phosphate isomerase: pgi (ASU1_06230).
UDP-L-arabinose <=> UDP-L-arabinofuranose (R09009, EC 5.4.99.9). Catalysed by UDP-galactopyranose mutase: ASU1_10600.
D-Fructose => D-Fructose 6-phosphate. ATP + D-Fructose <=> ADP + D-Fructose 6-phosphate (R00760, EC 2.7.1.4). Catalysed by fructokinase: ASU1_07300.

This pathway is Biosynthesis of nucleotide sugars - Actinobacillus suis ATCC 33415.
KEGG pathway ass01250
Class: Pathway map

Modules complete in this genome
CMP-KDO biosynthesis, ribulose-5P => CMP-KDO (M00063)
ADP-LDmanHep biosynthesis, sedoheptulose-7P => ADP-LDmanHep (M00064)
UDP-Gal biosynthesis, Gal => UDP-Gal (M00554)
CMP-Neu5Ac biosynthesis, bacteria, UDP-GlcNAc => CMP-Neu5Ac (M00922)
UDP-GlcNAc biosynthesis, prokaryotes, Fru-6P => UDP-GlcNAc (M00909)
UDP-MurNAc biosynthesis, Fru-6P => UDP-MurNAc (M00995)
UDP-ManNAcA biosynthesis, UDP-GlcNAc => UDP-ManNAcA (M01014)
UDP-Galf biosynthesis, UDP-Glc => UDP-Galf (M01004)
dTDP-D-Fuc4NAc biosynthesis, Glc-1P => dTDP-D-Fuc4NAc (M01025)
